One subsystem of Lactococcus lactis subsp. cremoris MG1363_GCF_000009425.1.seed (wupeng1998/PEAR), a genome-scale metabolic model of Lactococcus cremoris subsp. cremoris MG1363: 12 reactions and 12 genes.
The model file names no subsystems; reactions are grouped by the subsystem or pathway that their identifiers have in BiGG, VMH, KEGG or MetaCyc, so a group may be only a fragment of its pathway.

1. N-acetylmuramate 6-phosphate hydro-lyase (N-acetyl-D-glucosamine 6-phosphate forming), EC 4.2.1.126
   H2O + MurNAc 6-phosphate <-> H+ + D-Lactate + N-Acetyl-D-glucosamine 6-phosphate  (cytosol)
   Genes: WP_011835285.1

2. N-Acetyl-D-glucosamine-6-phosphate amidohydrolase, EC 3.5.1.25
   H2O + N-Acetyl-D-glucosamine 6-phosphate <-> Acetate + D-Glucosamine phosphate  (cytosol)
   Genes: WP_011835025.1

3. D-glucosamine-6-phosphate aminohydrolase (ketol isomerizing), EC 3.5.99.6
   H2O + D-Glucosamine phosphate -> NH3 + D-fructose-6-phosphate  (cytosol)
   Genes: WP_011676603.1 or WP_011835861.1

4. D-Glucosamine 1-phosphate 1,6-phosphomutase, EC 5.4.2.10
   D-Glucosamine1-phosphate <-> D-Glucosamine phosphate  (cytosol)
   Genes: WP_011834493.1

5. N-Acetyl-D-glucosamine 6-phosphate 2-epimerase, EC 5.1.3.9
   N-Acetyl-D-glucosamine 6-phosphate <-> N-Acetylmannosamine 6-phosphate  (cytosol)
   Genes: WP_011835192.1

6. ATP:N-acyl-D-mannosamine 6-phosphotransferase, EC 2.7.1.60
   ATP + N-Acetyl-D-mannosamine -> ADP + H+ + N-Acetylmannosamine 6-phosphate  (cytosol)
   Genes: WP_011834936.1 or WP_011835306.1

7. UDP-N-acetylmuramate:NADP+ oxidoreductase, EC 1.1.1.158, 1.3.1.98
   NADP + UDP-MurNAc <-> NADPH + H+ + UDP-N-acetylglucosamine enolpyruvate  (cytosol)
   Genes: WP_011835202.1

8. Acetyl-CoA:D-glucosamine-1-phosphate N-acetyltransferase, EC 2.3.1.157
   Acetyl-CoA + D-Glucosamine1-phosphate -> CoA + H+ + N-Acetyl-D-glucosamine1-phosphate  (cytosol)
   Genes: WP_011835789.1 and WP_011835789.1

9. UTP:N-acetyl-alpha-D-glucosamine-1-phosphate uridylyltransferase, EC 2.7.7.23
   UTP + N-Acetyl-D-glucosamine1-phosphate -> PPi + UDP-N-acetylglucosamine  (cytosol)
   Genes: WP_011835789.1 and WP_011835789.1

10. Phosphoenolpyruvate:UDP-N-acetyl-D-glucosamine 1-carboxyvinyl-transferase, EC 2.5.1.7
   UDP-N-acetylglucosamine + Phosphoenolpyruvate -> Phosphate + UDP-N-acetylglucosamine enolpyruvate  (cytosol)
   Genes: WP_011834389.1 or WP_011834554.1

11. UDP-N-acetyl-D-glucosamine 4-epimerase, EC 5.1.3.2, 5.1.3.7
   UDP-N-acetylglucosamine -> UDP-N-acetyl-D-galactosamine  (cytosol)

12. UDP-N-acetyl-D-glucosamine 2-epimerase, EC 5.1.3.14
   UDP-N-acetylglucosamine -> UDP-N-acetyl-D-mannosamine  (cytosol)

Genes: WP_011835025.1, WP_011835285.1, WP_011834936.1, WP_011835306.1, WP_011676603.1, WP_011835861.1, WP_011835192.1, WP_011835202.1, WP_011834389.1, WP_011834554.1, WP_011835789.1, WP_011834493.1

Subsystem: Amino sugar and nucleotide sugar metabolism